One subsystem of AGORA2 Rhodococcus equi ATCC 33707, a genome-scale metabolic model of Rhodococcus equi ATCC 33707, version 2.01: 5 reactions and 5 genes.

- ATP + H+ + Propionate -> Propinol adenylate + Diphosphate in the cytosol. Propanoate:CoA ligase (AMP-forming) irreversible, encoded by g.26854.CDS.3718 or g.26854.CDS.3950 or g.26854.CDS.2058.
- Propinol adenylate + CoA <-> AMP + H+ + Propanoyl-CoA in the cytosol. Propinol Adenylate:Coa Ligase (AMP-Forming) Ec:6.2.1.17 Ec:6.2.1.1, encoded by g.26854.CDS.3718 or g.26854.CDS.3950 or g.26854.CDS.2058. MetaNetX MNXR5630.
- ATP + D-glycerate -> 3-Phospho-D-glycerate + ADP + H+ in the cytosol. ATP:(R)-Glycerate 3-Phosphotransferase Ec:2.7.1.31, encoded by g.26854.CDS.4524. MetaNetX MNXR2756.
- Isocitrate + NADP+ <-> oxalatosuccinate(3-) + H+ + NADPH in the cytosol. Isocitrate:NADP+ Oxidoreductase (Decarboxylating) Ec:1.1.1.42, encoded by g.26854.CDS.3923. KEGG R01899; MetaNetX MNXR105340.
- oxalatosuccinate(3-) + H+ -> 2-Oxoglutarate + CO2 in the cytosol. Oxalosuccinate:NADP+ Oxidoreductase (Decarboxylating) Ec:1.1.1.42, encoded by g.26854.CDS.3923. KEGG R00268; MetaNetX MNXR105305.

Subsystem: Unassigned